One subsystem of Generated by homology with MetaCyc database (JunGeng/Microbiota-D3), a genome-scale metabolic model of Collinsella aerofaciens ATCC 25986: 4 reactions and 9 genes.

reaction | equation | compartment | EC | gene rule | PMID
phospho-beta-galactosidase | Lactose-6-phosphate + H2O → 6-Phospho-D-galactose + D-Glucose | system | 3.2.1.85 | lacG [WP_006234824.1] or lacG [WP_022094683.1] or WP_040359036.1 | -
D-galactose-6-phosphate isomerase | 6-Phospho-D-galactose ⇌ D-tagatofuranose 6-phosphate | system | 5.3.1.26 | lacA [WP_006234830.1] or lacB [WP_006234831.1] | -
6-phosphotagatose kinase;D-tagatose-6-phosphate kinase | ATP + D-tagatofuranose 6-phosphate → ADP + H+ + D-tagatofuranose 1,6-bisphosphate | system | 2.7.1.144 | GXM19_RS02365 [WP_006233968.1] or GXM19_RS06100 [WP_006234882.1] or GXM19_RS06455 [WP_006236274.1] or GXM19_RS06310 [WP_040359037.1] | -
tagatose-1,6-bisphosphate aldolase;D-tagatose-1,6-bisphosphate aldolase;D-tagatose-1,6-diphosphate aldolase | D-tagatofuranose 1,6-bisphosphate → glycerone phosphate + D-glyceraldehyde 3-phosphate | system | 4.1.2.40 | GXM19_RS06280 [WP_022095149.1] | -

Genes: lacG, WP_040359036.1, lacA, lacB, GXM19_RS02365, GXM19_RS06100, GXM19_RS06455, GXM19_RS06310, GXM19_RS06280

Subsystem: lactose and galactose degradation I